Cardiolipin Biosynthesis CL(14:0/i-16:0/i-18:0/a-25:0) (SMP0203761)

Organism: Homo sapiens
Category: Metabolite Pathway / Metabolic

Description
Cardiolipin (CL) is an important component of the inner mitochondrial membrane where it constitutes about 20% of the total lipid composition. It is essential for the optimal function of numerous enzymes that are involved in mitochondrial energy metabolism (Wikipedia). Cardiolipin biosynthesis occurs mainly in the mitochondria, but there also exists an alternative synthesis route for CDP-diacylglycerol that takes place in the endoplasmic reticulum. This second route may supplement this pathway. All membrane-localized enzymes are coloured dark green in the image. First, dihydroxyacetone phosphate (or glycerone phosphate) from glycolysis is used by the cytosolic enzyme glycerol-3-phosphate dehydrogenase [NAD(+)] to synthesize sn-glycerol 3-phosphate. Second, the mitochondrial outer membrane enzyme glycerol-3-phosphate acyltransferase esterifies an acyl-group to the sn-1 position of sn-glycerol 3-phosphate to form 1-acyl-sn-glycerol 3-phosphate (lysophosphatidic acid or LPA). Third, the enzyme 1-acyl-sn-glycerol-3-phosphate acyltransferase converts LPA into phosphatidic acid (PA or 1,2-diacyl-sn-glycerol 3-phosphate) by esterifying an acyl-group to the sn-2 position of the glycerol backbone. PA is then transferred to the inner mitochondrial membrane to continue cardiolipin synthesis. Fourth, magnesium-dependent phosphatidate cytidylyltransferase catalyzes the conversion of PA into CDP-diacylglycerol. Fifth, CDP-diacylglycerol--glycerol-3-phosphate 3-phosphatidyltransferase synthesizes phosphatidylglycerophosphate (PGP). Sixth, phosphatidylglycerophosphatase and protein-tyrosine phosphatase dephosphorylates PGP to form phosphatidylglycerol (PG). Last, cardiolipin synthase catalyzes the synthesis of cardiolipin by transferring a phosphatidyl group from a second CDP-diacylglycerol to PG. It requires a divalent metal cation cofactor.

Reactions among these elements
1. Dihydroxyacetone phosphate + NADH => Glycerol 3-phosphate + NAD; catalyst: Glycerol-3-phosphate dehydrogenase [NAD(+)], cytoplasmic (GPD1)
2. Tetradecanoyl-CoA  + Glycerol 3-phosphate => Coenzyme A + LysoPA(14:0/0:0); catalyst: Glycerol-3-phosphate acyltransferase (GPAM), glycerol-3-phosphate acyltransferase

Proteins
Glycerol-3-phosphate dehydrogenase [NAD(+)], cytoplasmic (GPD1, P21695); 1-Acyl-sn-glycerol-3-phosphate acyltransferase epsilon (AGPAT5, Q9NUQ2); Phosphatidate cytidylyltransferase 2 (CDS2, O95674); CDP-diacylglycerol--glycerol-3-phosphate 3-phosphatidyltransferase, mitochondrial (PGS1, Q32NB8); Phosphatidylglycerophosphatase and protein-tyrosine phosphatase 1 (PTPMT1, Q8WUK0); Cardiolipin synthase (CRLS1, Q9UJA2); Glycerol-3-phosphate acyltransferase

Genes in the diagram
GPAM

Metabolites
CDP-DG(i-18:0/a-25:0); Coenzyme A; Cytidine monophosphate; Cytidine triphosphate; Dihydroxyacetone phosphate; Glycerol 3-phosphate; Hydrogen Ion; Isohexadecanoyl-CoA; LysoPA(14:0/0:0); NAD; NADH; PG(16:0/16:0); Phosphate; Pyrophosphate; Tetradecanoyl-CoA ; Water

References
PMID 16678169, PMID 21173190, PMID 22409430, PMID 16460752, PMID 24549054, PMID 7772607, PMID 14702039, PMID 17974005